One subsystem of AGORA2 Streptococcus sanguinis SK353, a genome-scale metabolic model of Streptococcus sanguinis SK353, version 2.01: 7 reactions and 16 genes.

1. (2E,6E)-farnesyl-diphosphate diphosphate-lyase(alpha-farnesene-forming)
   Farnesyl diphosphate <-> alpha-Farnesene + Diphosphate  (cytosol)
   Genes: WP_002897283.1 or HMPREF9388_RS08945

2. Hydroxymethylglutaryl CoA reductase (ir), EC 1.1.1.88
   2 H+ + Hydroxymethylglutaryl-CoA + 2 NADH -> CoA + (R)-mevalonate + 2 NAD+  (cytosol)
   Genes: HMPREF9388_RS03820
   MetaNetX MNXR14942

3. Mevalonate Kinase (ATP) Cytosol
   ATP + (R)-mevalonate -> (R)-5-phosphonatomevalonate(3-) + ADP + H+  (cytosol)
   Genes: (WP_002898397.1 or HMPREF9388_RS03800) or (WP_002898275.1 or HMPREF9388_RS04355)
   MetaNetX MNXR3507

4. Phosphomevalonate Kinase, Cytosol
   (R)-5-phosphonatomevalonate(3-) + ATP -> (R)-5-Diphosphomevalonate + ADP  (cytosol)
   Genes: HMPREF9388_RS03810 or WP_002898394.1
   MetaNetX MNXR69766

5. Diphosphomevalonate Decarboxylase, Cytosol
   (R)-5-Diphosphomevalonate + ATP -> ADP + CO2 + Isopentenyl diphosphate + phosphate  (cytosol)
   Genes: (HMPREF9388_RS03805 or WP_002898395.1) or (WP_002899088.1 or WP_002899091.1)
   MetaNetX MNXR68753

6. Isopentenyl-Diphosphate D-Isomerase, EC 5.3.3.2
   Isopentenyl diphosphate <-> Dimethylallyl diphosphate  (cytosol)
   Genes: HMPREF9388_RS03815
   Rhea 23287; KEGG R01123; MetaNetX MNXR100796

7. Hydroxymethylglutaryl CoA synthase, EC 2.3.3.10
   CoA + H+ + Hydroxymethylglutaryl-CoA <-> Acetoacetyl-CoA + Acetyl-CoA + H2O  (cytosol)
   Genes: HMPREF9388_RS03825 or WP_002898389.1
   MetaNetX MNXR100660

Subsystem: Squalene and cholesterol synthesis